A KEGG organism pathway
Organism: Vibrio vulnificus MO6-24/O (Prokaryotes > Bacteria > other Gammaproteobacteria > Vibrio)
Genes are placed on KEGG's reference pathway by orthology. The organism may not use every step.
Only part of this genome's gene assignments is listed here.

[Reaction sequence 1]
(1) Sedoheptulose 7-phosphate <=> D-glycero-beta-D-manno-Heptose 7-phosphate (R05645, EC 5.3.1.28). Catalysed by D-sedoheptulose 7-phosphate isomerase: VVMO6_00781.
(2) D-glycero-beta-D-manno-Heptose 7-phosphate => D-glycero-beta-D-manno-Heptose 1,7-bisphosphate. ATP + D-glycero-beta-D-manno-Heptose 7-phosphate <=> ADP + D-glycero-beta-D-manno-Heptose 1,7-bisphosphate (R05646, EC 2.7.1.167). Catalysed by D-beta-D-heptose 7-phosphate kinase / D-beta-D-heptose 1-phosphate adenosyltransferase: VVMO6_02609.
(3) D-glycero-beta-D-manno-Heptose 1,7-bisphosphate => D-glycero-beta-D-manno-Heptose 1-phosphate. D-glycero-beta-D-manno-Heptose 1,7-bisphosphate + H2O <=> D-glycero-beta-D-manno-Heptose 1-phosphate + Orthophosphate (R05647, EC 3.1.3.82). Catalysed by D-glycero-D-manno-heptose 1,7-bisphosphate phosphatase: VVMO6_02329.
(4) D-glycero-beta-D-manno-Heptose 1-phosphate => ADP-D-glycero-beta-D-manno-heptose. ATP + D-glycero-beta-D-manno-Heptose 1-phosphate <=> Diphosphate + ADP-D-glycero-beta-D-manno-heptose (R05644, EC 2.7.7.70). Catalysed by D-beta-D-heptose 7-phosphate kinase / D-beta-D-heptose 1-phosphate adenosyltransferase: VVMO6_02609.
(5) ADP-D-glycero-beta-D-manno-heptose <=> ADP-L-glycero-beta-D-manno-heptose (R05176, EC 5.1.3.20). Catalysed by ADP-L-glycero-D-manno-heptose 6-epimerase: VVMO6_02792.

[Reaction sequence 2]
(1) D-Ribulose 5-phosphate <=> D-Arabinose 5-phosphate. D-Arabinose 5-phosphate <=> D-Ribulose 5-phosphate (R01530, EC 5.3.1.13). Catalysed by arabinose-5-phosphate isomerase: VVMO6_02683.
(2) D-Arabinose 5-phosphate => 3-Deoxy-D-manno-octulosonate 8-phosphate. 3-Deoxy-D-manno-octulosonate 8-phosphate + Orthophosphate <=> Phosphoenolpyruvate + D-Arabinose 5-phosphate + H2O (R03254, EC 2.5.1.55). Catalysed by 2-dehydro-3-deoxyphosphooctonate aldolase (KDO 8-P synthase): VVMO6_02289.
(3) 3-Deoxy-D-manno-octulosonate 8-phosphate => 3-Deoxy-D-manno-octulosonate. 3-Deoxy-D-manno-octulosonate 8-phosphate + H2O <=> 3-Deoxy-D-manno-octulosonate + Orthophosphate (R03350, EC 3.1.3.45). Catalysed by 3-deoxy-D-manno-octulosonate 8-phosphate phosphatase (KDO 8-P phosphatase): VVMO6_02684.
(4) 3-Deoxy-D-manno-octulosonate => CMP-3-deoxy-D-manno-octulosonate. CTP + 3-Deoxy-D-manno-octulosonate <=> Diphosphate + CMP-3-deoxy-D-manno-octulosonate (R03351, EC 2.7.7.38). Catalysed by 3-deoxy-manno-octulosonate cytidylyltransferase (CMP-KDO synthetase): VVMO6_00960.

[Reaction sequence 3]
(1) UDP-N-acetyl-alpha-D-glucosamine => UDP-N-acetyl-2-amino-2-deoxy-D-glucuronate. UDP-N-acetyl-alpha-D-glucosamine + 2 NAD+ + H2O <=> UDP-N-acetyl-2-amino-2-deoxy-D-glucuronate + 2 NADH + 2 H+ (R00421, EC 1.1.1.136). Catalysed by UDP-N-acetyl-D-glucosamine/UDP-N-acetyl-D-galactosamine dehydrogenase: VVMO6_02776.
(2) UDP-N-acetyl-2-amino-2-deoxy-D-glucuronate <=> UDP-N-acetyl-D-galactosaminuronic acid (R08706, EC 5.1.3.45). Catalysed by UDP-N-acetylglucosamine/UDP-N-acetyl-alpha-D-glucosaminouronate 4-epimerase: VVMO6_02775.
(3) From the substrate of step 1: UDP-N-acetyl-alpha-D-glucosamine <=> UDP-N-acetyl-D-galactosamine (R00418, EC 5.1.3.7). Catalysed by UDP-N-acetylglucosamine/UDP-N-acetyl-alpha-D-glucosaminouronate 4-epimerase: VVMO6_02775.
(4) UDP-N-acetyl-D-galactosamine => UDP-N-acetyl-D-galactosaminuronic acid. UDP-N-acetyl-D-galactosamine + 2 NAD+ + H2O <=> UDP-N-acetyl-D-galactosaminuronic acid + 2 NADH + 2 H+ (R06894, EC 1.1.1.-). Catalysed by UDP-N-acetyl-D-glucosamine/UDP-N-acetyl-D-galactosamine dehydrogenase: VVMO6_02776.

[Reaction sequence 4]
(1) UDP-N-acetyl-alpha-D-glucosamine => UDP-2-acetamido-4-dehydro-2,6-dideoxyglucose. UDP-N-acetyl-alpha-D-glucosamine <=> UDP-2-acetamido-4-dehydro-2,6-dideoxyglucose + H2O (R10266, EC 4.2.1.135). Catalysed by UDP-N-acetylglucosamine 4,6-dehydratase: VVMO6_02764.
(2) UDP-2-acetamido-4-dehydro-2,6-dideoxyglucose => UDP-2-acetamido-2,6-dideoxy-alpha-D-glucose. UDP-2-acetamido-4-dehydro-2,6-dideoxyglucose + NADPH + H+ <=> UDP-2-acetamido-2,6-dideoxy-alpha-D-glucose + NADP+ (R12556, EC 1.1.1.426). Catalysed by UDP-N-acetyl-alpha-D-quinovosamine dehydrogenase: VVMO6_02766. Alternatively: UDP-2-acetamido-4-dehydro-2,6-dideoxyglucose + NADH + H+ <=> UDP-2-acetamido-2,6-dideoxy-alpha-D-glucose + NAD+ (R12760, EC 1.1.1.426). Catalysed by UDP-N-acetyl-alpha-D-quinovosamine dehydrogenase: VVMO6_02766.

[Reaction sequence 5 (genes listed for only part of it)]
(1) UDP-N-acetyl-alpha-D-glucosamine => UDP-2-acetamido-4-dehydro-2,6-dideoxyglucose. Reaction R10266 (VVMO6_02764), as in step 1 of reaction sequence 4.
(2) UDP-2-acetamido-4-dehydro-2,6-dideoxyglucose => UDP-2-acetamido-4-amino-2,4,6-trideoxy-alpha-D-glucose. Reaction R04529.
(3) UDP-2-acetamido-4-amino-2,4,6-trideoxy-alpha-D-glucose => UDP-2-acetamido-4-(D-alanylamino)-2,4,6-trideoxy-alpha-D-glucopyranose. UDP-2-acetamido-4-amino-2,4,6-trideoxy-alpha-D-glucose + D-Alanine <=> UDP-2-acetamido-4-(D-alanylamino)-2,4,6-trideoxy-alpha-D-glucopyranose + H2O (R12557). Catalysed by UDP-N-acetylbacillosamine alanyltransferase: VVMO6_02805.
(4) UDP-2-acetamido-4-(D-alanylamino)-2,4,6-trideoxy-alpha-D-glucopyranose <=> UDP-2-acetamido-4-(D-alanylamino)-2,4,6-trideoxy-alpha-D-mannopyranose (R12558, EC 5.1.3.-). Catalysed by UDP-2-acetamido-4-(D-alanylamino)-2,4,6-trideoxy-alpha-D-glucose 2-epimerase: VVMO6_02803.
(5) UDP-2-acetamido-4-(D-alanylamino)-2,4,6-trideoxy-alpha-D-mannopyranose => 2-Acetamido-4-(D-alanylamino)-2,4,6-trideoxy-D-mannopyranose. Reaction R12559.
(6) 2-Acetamido-4-(D-alanylamino)-2,4,6-trideoxy-D-mannopyranose => 5-N-Acetyl-7-N-(D-alanyl)-legionaminic acid. 2-Acetamido-4-(D-alanylamino)-2,4,6-trideoxy-D-mannopyranose + Phosphoenolpyruvate + H2O <=> 5-N-Acetyl-7-N-(D-alanyl)-legionaminic acid + Orthophosphate (R12567, EC 2.5.1.-). Catalysed by 2-acetamido-4-(D-alanylamino)-2,4,6-trideoxy-D-mannopyranose transferase: VVMO6_02804.
(7) 5-N-Acetyl-7-N-(D-alanyl)-legionaminic acid => CMP-5-N-acetyl-7-N-(D-alanyl)-legionaminic acid. 5-N-Acetyl-7-N-(D-alanyl)-legionaminic acid + CTP <=> CMP-5-N-acetyl-7-N-(D-alanyl)-legionaminic acid + Diphosphate (R12562, EC 2.7.7.-). Catalysed by 5-N-acetyl-7-N-(D-alanyl)-legionaminic acid cytidylyltransferase: VVMO6_02799.

[Reaction sequence 6 (genes listed for only part of it)]
(1) Sedoheptulose 7-phosphate <=> D-glycero-alpha-D-manno-Heptose 7-phosphate (R09769, EC 5.3.1.28). Catalysed by D-sedoheptulose 7-phosphate isomerase: VVMO6_00781.
(2) D-glycero-alpha-D-manno-Heptose 7-phosphate => D-glycero-alpha-D-manno-Heptose 1,7-bisphosphate. Reaction R09770.
(3) D-glycero-alpha-D-manno-Heptose 1,7-bisphosphate => D-glycero-alpha-D-manno-Heptose 1-phosphate. D-glycero-alpha-D-manno-Heptose 1,7-bisphosphate + H2O <=> D-glycero-alpha-D-manno-Heptose 1-phosphate + Orthophosphate (R09771, EC 3.1.3.83). Catalysed by D-glycero-D-manno-heptose 1,7-bisphosphate phosphatase: VVMO6_02329.
(4) D-glycero-alpha-D-manno-Heptose 1-phosphate => GDP-D-glycero-alpha-D-manno-heptose. Reaction R09772.

[Further reactions]
- UDP-N-acetyl-alpha-D-glucosamine => UDP-2-acetamido-2,6-dideoxy-beta-L-arabino-hexos-4-ulose. UDP-N-acetyl-alpha-D-glucosamine <=> UDP-2-acetamido-2,6-dideoxy-beta-L-arabino-hexos-4-ulose + H2O (R09697, EC 4.2.1.115). Catalysed by UDP-N-acetylglucosamine 4,6-dehydratase: VVMO6_02770.
- UDP-glucose => UDP-glucuronate. UDP-glucose + H2O + 2 NAD+ <=> UDP-glucuronate + 2 NADH + 2 H+ (R00286, EC 1.1.1.22). Catalysed by UDPglucose 6-dehydrogenase: VVMO6_02763.
- N-Acetyl-D-mannosamine => N-Acetyl-D-mannosamine 6-phosphate. ATP + N-Acetyl-D-mannosamine <=> ADP + N-Acetyl-D-mannosamine 6-phosphate (R02705, EC 2.7.1.60). Catalysed by N-acylmannosamine kinase: VVMO6_04108.
- dTDP-4-dehydro-beta-L-rhamnose => dTDP-L-rhamnose. dTDP-L-rhamnose + NADP+ <=> dTDP-4-dehydro-beta-L-rhamnose + NADPH + H+ (R02777, EC 1.1.1.133). Catalysed by dTDP-4-dehydrorhamnose reductase: VVMO6_02769.
- UDP-N-acetyl-alpha-D-glucosamine <=> UDP-N-acetyl-D-mannosamine (R00420, EC 5.1.3.14). Catalysed by UDP-N-acetylglucosamine 2-epimerase (non-hydrolysing): VVMO6_02768.
- N-Acetylneuraminate => N-Acetyl-D-mannosamine. N-Acetylneuraminate <=> N-Acetyl-D-mannosamine + Pyruvate (R01811, EC 4.1.3.3). Catalysed by N-acetylneuraminate lyase: VVMO6_04103.
- D-Glucose 1-phosphate <=> UDP-glucose. UTP + D-Glucose 1-phosphate <=> Diphosphate + UDP-glucose (R00289, EC 2.7.7.9). Catalysed by UTP--glucose-1-phosphate uridylyltransferase: VVMO6_00358.
- N-Acetyl-alpha-D-glucosamine 1-phosphate => UDP-N-acetyl-alpha-D-glucosamine. UTP + N-Acetyl-alpha-D-glucosamine 1-phosphate <=> Diphosphate + UDP-N-acetyl-alpha-D-glucosamine (R00416, EC 2.7.7.23). Catalysed by bifunctional UDP-N-acetylglucosamine pyrophosphorylase / glucosamine-1-phosphate N-acetyltransferase: VVMO6_00014.

Name of this pathway: O-Antigen nucleotide sugar biosynthesis - Vibrio vulnificus MO6-24/O
KEGG pathway vvm00541
Class: Metabolism > Glycan biosynthesis and metabolism

[Modules complete in this genome]
- CMP-KDO biosynthesis, ribulose-5P => CMP-KDO (M00063)
- ADP-LDmanHep biosynthesis, sedoheptulose-7P => ADP-LDmanHep (M00064)
- UDP-GalNAcA biosynthesis, UDP-GlcNAc => UDP-GalNAcA (M01036)
- UDP-QuiNAc biosynthesis, UDP-GlcNAc => UDP-QuiNAc (M01009)
